One subsystem of 895_or_mb1_mdr_rdr_dp_mb2_lib_bz_fix (JorgeAEP/JorgeEspejel_MasterThesis), a genome-scale metabolic model of an organism or community that the file does not name: 3 reactions and 2 genes.
The model file names no subsystems; reactions are grouped by the subsystem or pathway that their identifiers have in BiGG, VMH, KEGG or MetaCyc, so a group may be only a fragment of its pathway.

1. Dehydroglycine Hydratase
   Dehydroglycine + H2O + H+ -> Glyoxylate + Ammonium  (cytosol)
   Genes: none (spontaneous)

2. Glycolate dehydrogenase (NAD), EC 1.1.1.26, 1.1.1.29, 1.1.1.79
   Glyoxylate + H+ + NADH -> Glycolate + NAD+  (cytosol)
   Genes: OKGECE_01785 or OKGECE_03132

3. Glycolate dehydrogenase (NADP), EC 1.1.1.79
   Glyoxylate + H+ + NADPH -> Glycolate + NADP+  (cytosol)
   Genes: OKGECE_01785 or OKGECE_03132

Subsystem: Glyoxylate Metabolism